# 2-Oxocarboxylic acid metabolism - Acanthamoeba castellanii
KEGG pathway acan01210
Organism: Acanthamoeba castellanii (Eukaryotes > Protists > Amoebozoa > Acanthamoeba)
Projected from a reference pathway through KEGG orthologs, so not all of it need apply to this organism.
Class: Pathway map

[Citrate cycle, first carbon oxidation, oxaloacetate => 2-oxoglutarate (module M00010, complete in this genome)]
(1) Oxaloacetate + Acetyl-CoA => Citrate. Citrate + CoA <=> Acetyl-CoA + H2O + Oxaloacetate (R00351, EC 2.3.3.1). Catalysed by citrate synthase: ACA1_183620.
(2) Citrate => Isocitrate. Citrate <=> cis-Aconitate + H2O (R01325, EC 4.2.1.3). Catalysed by aconitate hydratase: ACA1_053890, ACA1_115670, ACA1_126980, ACA1_127420. Then: Isocitrate <=> cis-Aconitate + H2O (R01900, EC 4.2.1.3). Catalysed by aconitate hydratase: ACA1_053890, ACA1_115670, ACA1_126980, ACA1_127420. Alternatively: Citrate <=> Isocitrate (R01324, EC 4.2.1.3). Catalysed by aconitate hydratase: ACA1_053890, ACA1_115670, ACA1_126980, ACA1_127420.
(3) Isocitrate => 2-Oxoglutarate. Isocitrate + NADP+ <=> Oxalosuccinate + NADPH + H+ (R01899, EC 1.1.1.42). Catalysed by isocitrate dehydrogenase: ACA1_188050. Then: Oxalosuccinate <=> 2-Oxoglutarate + CO2 (R00268, EC 1.1.1.42). Catalysed by isocitrate dehydrogenase: ACA1_188050. Alternatively: Isocitrate + NADP+ <=> 2-Oxoglutarate + CO2 + NADPH + H+ (R00267, EC 1.1.1.42). Catalysed by isocitrate dehydrogenase: ACA1_188050. Alternatively: Isocitrate + NAD+ <=> 2-Oxoglutarate + CO2 + NADH + H+ (R00709, EC 1.1.1.41). Catalysed by isocitrate dehydrogenase (NAD+): ACA1_376500.

[Further reactions]
- (Z)-But-1-ene-1,2,4-tricarboxylate => Homoisocitrate. Homoisocitrate <=> (Z)-But-1-ene-1,2,4-tricarboxylate + H2O (R04371, EC 4.2.1.36). Catalysed by homoaconitate hydratase: ACA1_061650.
- Homoisocitrate => 2-Oxoadipate. Homoisocitrate + NAD+ <=> 2-Oxoadipate + CO2 + NADH + H+ (R01934, EC 1.1.1.87). Catalysed by homoisocitrate dehydrogenase: ACA1_255210.
- 3-Methyl-2-oxobutanoic acid <=> L-Valine. L-Valine + 2-Oxoglutarate <=> 3-Methyl-2-oxobutanoic acid + L-Glutamate (R01214, EC 2.6.1.42). Catalysed by branched-chain amino acid aminotransferase: ACA1_064920, ACA1_202700.
- (S)-3-Methyl-2-oxopentanoic acid <=> L-Isoleucine. L-Isoleucine + 2-Oxoglutarate <=> (S)-3-Methyl-2-oxopentanoic acid + L-Glutamate (R02199, EC 2.6.1.42). Catalysed by branched-chain amino acid aminotransferase: ACA1_064920, ACA1_202700.
- N-Acetylornithine => L-Ornithine. N-Acetylornithine + H2O <=> Acetate + L-Ornithine (R00669, EC 3.5.1.14, 3.5.1.16). Catalysed by acetylornithine deacetylase: ACA1_232800, ACA1_272580; aminoacylase: ACA1_156080.
- 2-Oxoglutarate <=> L-Glutamate. L-Alanine + 2-Oxoglutarate <=> Pyruvate + L-Glutamate (R00258, EC 2.6.1.2). Catalysed by alanine transaminase: ACA1_174630, ACA1_307500.
- Links 2-Oxoglutarate + L-Phenylalanine and L-Glutamate + Phenylpyruvate. L-Phenylalanine + 2-Oxoglutarate <=> Phenylpyruvate + L-Glutamate (R00694, EC 2.6.1.1). Catalysed by aspartate aminotransferase, cytoplasmic: ACA1_155560, ACA1_350820; aspartate aminotransferase, mitochondrial: ACA1_119240, ACA1_276210.
- Links 2-Oxoglutarate + L-Tyrosine and L-Glutamate + 3-(4-Hydroxyphenyl)pyruvate. L-Tyrosine + 2-Oxoglutarate <=> 3-(4-Hydroxyphenyl)pyruvate + L-Glutamate (R00734, EC 2.6.1.1). Catalysed by aspartate aminotransferase, cytoplasmic: ACA1_155560, ACA1_350820; aspartate aminotransferase, mitochondrial: ACA1_119240, ACA1_276210.
- 2-Oxoglutarate => Succinyl-CoA. 2-Oxoglutarate + CoA + NAD+ <=> Succinyl-CoA + CO2 + NADH + H+ (R08549, EC 1.2.1.105). Catalysed by 2-oxoglutarate dehydrogenase E1 component: ACA1_268920; dihydrolipoyl dehydrogenase: ACA1_068670; 2-oxoglutarate dehydrogenase E2 component (dihydrolipoamide succinyltransferase): ACA1_320830.
- Homoisocitrate => Oxaloglutarate. Homoisocitrate + NAD+ <=> Oxaloglutarate + NADH + H+ (R04862, EC 1.1.1.87). Catalysed by homoisocitrate dehydrogenase: ACA1_255210.
- Oxaloglutarate => 2-Oxoadipate. Oxaloglutarate <=> 2-Oxoadipate + CO2 (R01936, EC 1.1.1.87). Catalysed by homoisocitrate dehydrogenase: ACA1_255210.
- 2-Oxoadipate => Glutaryl-CoA. 2-Oxoadipate + CoA + NAD+ <=> Glutaryl-CoA + CO2 + NADH + H+ (R01933, EC 1.2.1.-). Catalysed by dihydrolipoyl dehydrogenase: ACA1_068670; 2-oxoglutarate dehydrogenase E2 component (dihydrolipoamide succinyltransferase): ACA1_320830; 2-oxoadipate dehydrogenase E1 component: ACA1_283230.
- 2-Oxoadipate <=> L-2-Aminoadipate. L-2-Aminoadipate + 2-Oxoglutarate <=> 2-Oxoadipate + L-Glutamate (R01939, EC 2.6.1.39). Catalysed by kynurenine/2-aminoadipate aminotransferase: ACA1_255670.
- Pyruvate => Acetyl-CoA. Pyruvate + CoA + NAD+ <=> Acetyl-CoA + CO2 + NADH + H+ (R00209, EC 1.2.1.104). Catalysed by pyruvate dehydrogenase E1 component subunit beta: ACA1_095900; dihydrolipoyl dehydrogenase: ACA1_068670; pyruvate dehydrogenase E2 component (dihydrolipoyllysine-residue acetyltransferase): ACA1_142390.
- 3-Methyl-2-oxobutanoic acid => 2-Methylpropanoyl-CoA. 3-Methyl-2-oxobutanoic acid + CoA + NAD+ <=> 2-Methylpropanoyl-CoA + CO2 + NADH + H+ (R01210, EC 1.2.1.25). Catalysed by 2-oxoisovalerate dehydrogenase E1 component subunit beta: ACA1_292910; dihydrolipoyl dehydrogenase: ACA1_068670; 2-oxoisovalerate dehydrogenase E2 component (dihydrolipoyl transacylase): ACA1_295800.
- 2-Oxobutanoate <=> (S)-2-Aminobutanoate. (S)-2-Aminobutanoate + 2-Oxoglutarate <=> 2-Oxobutanoate + L-Glutamate (R10991, EC 2.6.1.42). Catalysed by branched-chain amino acid aminotransferase: ACA1_064920, ACA1_202700.
- 2-Oxobutanoate <=> (S)-2-Aminobutanoate. L-Alanine + 2-Oxobutanoate <=> Pyruvate + (S)-2-Aminobutanoate (R10992, EC 2.6.1.44). Catalysed by alanine-glyoxylate transaminase / (R)-3-amino-2-methylpropionate-pyruvate transaminase: ACA1_072820.
- (S)-3-Methyl-2-oxopentanoic acid => (S)-2-Methylbutanoyl-CoA. (S)-3-Methyl-2-oxopentanoic acid + CoA + NAD+ <=> (S)-2-Methylbutanoyl-CoA + CO2 + NADH + H+ (R03171, EC 1.2.1.25). Catalysed by 2-oxoisovalerate dehydrogenase E1 component subunit beta: ACA1_292910; dihydrolipoyl dehydrogenase: ACA1_068670; 2-oxoisovalerate dehydrogenase E2 component (dihydrolipoyl transacylase): ACA1_295800.
- Oxaloacetate <=> L-Aspartate. L-Aspartate + 2-Oxoglutarate <=> Oxaloacetate + L-Glutamate (R00355, EC 2.6.1.1). Catalysed by aspartate aminotransferase, cytoplasmic: ACA1_155560, ACA1_350820; aspartate aminotransferase, mitochondrial: ACA1_119240, ACA1_276210.
- 4-Methyl-2-oxopentanoate <=> L-Leucine. L-Leucine + 2-Oxoglutarate <=> 4-Methyl-2-oxopentanoate + L-Glutamate (R01090, EC 2.6.1.42). Catalysed by branched-chain amino acid aminotransferase: ACA1_064920, ACA1_202700.
- 4-Methyl-2-oxopentanoate => 3-Methylbutanoyl-CoA. 4-Methyl-2-oxopentanoate + CoA + NAD+ <=> 3-Methylbutanoyl-CoA + CO2 + NADH + H+ (R01651, EC 1.2.1.25). Catalysed by 2-oxoisovalerate dehydrogenase E1 component subunit beta: ACA1_292910; dihydrolipoyl dehydrogenase: ACA1_068670; 2-oxoisovalerate dehydrogenase E2 component (dihydrolipoyl transacylase): ACA1_295800.
- L-Alanine <=> Pyruvate. L-Alanine + Glyoxylate <=> Pyruvate + Glycine (R00369, EC 2.6.1.44). Catalysed by alanine-glyoxylate transaminase / (R)-3-amino-2-methylpropionate-pyruvate transaminase: ACA1_072820; alanine-glyoxylate transaminase / serine-glyoxylate transaminase / serine-pyruvate transaminase: ACA1_037190, ACA1_076990.
- Links 2-Oxo-5-methylthiopentanoic acid and Homomethionine. 2-Oxo-5-methylthiopentanoic acid + L-Amino acid <=> Homomethionine + 2-Oxo acid (R08622, EC 2.6.1.-). Catalysed by branched-chain amino acid aminotransferase: ACA1_064920, ACA1_202700.
- Links 2-Oxo-6-methylthiohexanoic acid and Dihomomethionine. 2-Oxo-6-methylthiohexanoic acid + L-Amino acid <=> Dihomomethionine + 2-Oxo acid (R08626, EC 2.6.1.-). Catalysed by branched-chain amino acid aminotransferase: ACA1_064920, ACA1_202700.

[Modules complete in this genome]
- Citrate cycle, first carbon oxidation, oxaloacetate => 2-oxoglutarate (M00010)
